iGC535_Phenol (abzuniga22/gem3): TCA Cycle
Organism: Nitrosomonas europaea
5 reactions and 5 genes.

1. Fumarase (FUM), EC 4.2.1.2
   Fumarate + H2O <=> L-Malate  (cytosol)
   Genes: ALW85_RS11935

2. Malate dehydrogenase (MDH), EC 1.1.1.299, 1.1.1.37
   L-Malate + NAD+ <=> H+ + NADH + Oxaloacetate  (cytosol)
   Genes: ALW85_RS04035

3. Citrate synthase (CS), EC 2.3.3.1, 2.3.3.16, 2.3.3.3
   Acetyl-CoA + H2O + Oxaloacetate => Citrate + CoA + H+  (cytosol)
   Genes: ALW85_RS12370

4. Aconitate hydratase (ACONT), EC 4.2.1.3
   Citrate <=> Isocitrate  (cytosol)
   Genes: ALW85_RS05225

5. Citrate lyase (CITL), EC 4.1.3.6
   Citrate => Acetate + Oxaloacetate  (cytosol)
   Genes: ALW85_RS09430